Path2Models BMID000000141678: Sesquiterpenoid and triterpenoid biosynthesis
Organism: Rhodopseudomonas palustris (strain DX-1)
5 reactions and 4 genes.
The model assigns no subsystems; reactions are grouped by the KEGG pathway of their KEGG reaction, so a group may be only a fragment of its pathway. Arrows are two-way because the pipeline did not curate directions.

reaction | equation | compartment | EC | gene rule | PMID
farnesyl-diphosphate:farnesyl-diphosphate farnesyltransferase | 2 Farnesyl diphosphate <-> diphosphate(3-) + presqualene diphosphate | intracellular | 2.5.1.-, 2.5.1.103, 2.5.1.21, 2.5.1.96 | MetaCyc_GHQR_1617_MONOMER or MetaCyc_GHQR_2706_MONOMER | -
presqualene-diphosphate diphosphate-lyase (reducing, squalene-forming) | H(+) + presqualene diphosphate + NADPH <-> diphosphate(3-) + squalene + NADP(+) | intracellular | 1.3.1.-, 1.3.1.96, 2.5.1.21 | MetaCyc_GHQR_1617_MONOMER or MetaCyc_GHQR_2706_MONOMER | -
squalene,NADPH:oxygen oxidoreductase (2,3-epoxidizing) | H(+) + squalene + dioxygen + NADPH <-> (S)-2,3-epoxysqualene + H2O + NADP(+) | intracellular | 1.14.13.132, 1.14.99.7 | - | -
squalene mutase (cyclizing) | squalene <-> hop-22(29)-ene | intracellular | 5.4.99.17 | Rpdx1_1605 or MetaCyc_GHQR_1620_MONOMER | -
squalene mutase (cyclizing) | H2O + squalene <-> hopan-22-ol | intracellular | 4.2.1.129, 5.4.99.17 | Rpdx1_1605 | -